Reactions with no subsystem in an organism or community that the file does not name
Subsystem of TBhypo3838_SEED_model (joshamilton/Hamilton_acI_2017), a genome-scale metabolic model of an organism or community that the file does not name. It holds 133 reactions and 63 genes.

- H+ + H2O + met-L-ala-L <=> L-Methionine + L-Alanine in the cytosol_0. aminopeptidase, encoded by TBhypo3838_CDS_741.
- H2O + ala-L-Thr-L <=> L-Threonine + L-Alanine in the cytosol_0. aminopeptidase, encoded by TBhypo3838_CDS_741.
- H2O + ala-L-glu-L <=> L-Glutamate + L-Alanine in the cytosol_0. aminopeptidase, encoded by TBhypo3838_CDS_741.
- H2O + gly-glu-L <=> L-Glutamate + Glycine in the cytosol_0. aminopeptidase, encoded by TBhypo3838_CDS_741.
- 10-Formyltetrahydrofolate + ATP + L-Glutamate => H+ + Phosphate + ADP + 10-Formyl-THF-L-glutamate in the cytosol_0. 10-Formyltetrahydrofolate:L-glutamate ligase (ADP-forming) (EC 6.3.2.17), encoded by TBhypo3838_CDS_862 and TBhypo3838_CDS_862.
- 0.010648 Dianteisoheptadecanoylphosphatidylglycerol + 0.00309647 FAD + 0.00309647 2-Demethylmenaquinone 8 + 0.241799 L-Isoleucine + 0.50987 Glycine + 0.010648 Diisoheptadecanoylphosphatidylethanolamine + 0.00309647 NADP + 0.427934 L-Alanine + Protein biosynthesis + 0.0761465 L-Cysteine + 0.010648 Diisoheptadecanoylphosphatidylglycerol + 0.00309647 Zn2+ + 0.0250106 core oligosaccharide lipid A + 35.5403 H2O + 0.127801 L-Methionine + 0.154519 L-Phenylalanine + 0.0160207 dGTP + 0.0250106 Peptidoglycan polymer (n subunits) + 0.120677 L-Tyrosine + 0.00309647 CoA + 0.010648 Dianteisoheptadecanoylphosphatidylethanolamine + 0.00309647 Siroheme + 0.135407 GTP + 0.00309647 Cl- + 0.00309647 5-Methyltetrahydrofolate + 0.184355 L-Proline + 0.0908319 UTP + 0.00309647 Tetrahydrofolate + 0.00309647 Cu2+ + 0.352233 L-Valine + 0.010648 Stearoylcardiolipin (B. subtilis) + 0.00309647 10-Formyltetrahydrofolate + 0.375389 L-Leucine + 0.00309647 Spermidine + 0.00309647 Mn2+ + 0.00309647 Mg + 0.200831 L-Aspartate + 0.211073 L-Threonine + 0.285438 L-Lysine + 0.00309647 Putrescine + 0.00309647 Sulfate + 0.010648 Phosphatidylglycerol dioctadecanoyl + 0.010648 Isoheptadecanoylcardiolipin (B. subtilis) + 0.0792636 L-Histidine + 0.0472019 L-Tryptophan + RNA transcription + 0.00309647 TPP + 0.200831 L-Asparagine + 0.0250106 Bactoprenyl diphosphate + 0.179456 L-Serine + 0.219088 L-Glutamine + DNA replication + 0.00309647 Riboflavin + 0.00309647 Ca2+ + 0.0160207 dCTP + 0.00309647 Fe2+ + 0.010648 Anteisoheptadecanoylcardiolipin (B. subtilis) + 0.00309647 GSH + 0.00309647 Pyridoxal phosphate + 0.00309647 NAD + 0.00309647 Calomide + 0.00309647 Menaquinone 8 + 0.0160207 TTP + 0.00309647 Co2+ + 0.00309647 K+ + 0.0160207 dATP + 0.00309647 Ubiquinone-8 + 40.1102 ATP + 0.00309647 fe3 + 0.00309647 ACP + 0.00309647 S-Adenosyl-L-methionine + 0.0841036 CTP + 0.010648 phosphatidylethanolamine dioctadecanoyl + 0.246697 L-Arginine + 0.00309647 Heme + 0.219088 L-Glutamate => 40 ADP + 0.0250106 Peptidoglycan polymer (n-1 subunits) + 0.00309647 Dimethylbenzimidazole + 40 H+ + 0.00309647 Cobinamide + 0.00309647 apo-ACP + Biomass + 0.484601 PPi + 39.9969 Phosphate in the cytosol_0. GramNegativeBiomass auto biomass, no gene assigned.
- Peptidoglycan polymer (n-1 subunits) + Undecaprenyl-diphospho-N-acetylmuramoyl--N-acetylglucosamine-L-ala-D-glu-meso-2-6-diaminopimeloyl-D-ala-D-ala <=> Bactoprenyl diphosphate + Peptidoglycan polymer (n subunits) in the cytosol_0. Peptidoglycan subunit synthesis, encoded by TBhypo3838_CDS_916.
- gly-asp-L + H2O <=> L-Aspartate + Glycine in the cytosol_0. aminopeptidase (EC 3.4.13.18), encoded by TBhypo3838_CDS_741.
- Gly-Cys + H2O <=> L-Cysteine + Glycine in the cytosol_0. Gly-Cys aminopeptidase (EC 3.4.11.2), encoded by TBhypo3838_CDS_741.
- gly-asn-L + H2O <=> L-Asparagine + Glycine in the cytosol_0. aminopeptidase, encoded by TBhypo3838_CDS_741.
- Gly-Leu + H2O <=> L-Leucine + Glycine in the cytosol_0. Gly-Leu aminopeptidase (EC 3.4.11.2), encoded by TBhypo3838_CDS_741.
- H2O + L-alanylglycine <=> L-Alanine + Glycine in the cytosol_0. aminopeptidase (EC 3.4.13.18), encoded by TBhypo3838_CDS_741.
- H2O + Gly-Gln <=> L-Glutamine + Glycine in the cytosol_0. aminopeptidase (EC 3.4.13.18), encoded by TBhypo3838_CDS_741.
- Gly-Phe + H2O <=> L-Phenylalanine + Glycine in the cytosol_0. Gly-Phe aminopeptidase (EC 3.4.11.2), encoded by TBhypo3838_CDS_741.
- H2O + Gly-Tyr <=> L-Tyrosine + Glycine in the cytosol_0. Gly-Try aminopeptidase (EC 3.4.11.2), encoded by TBhypo3838_CDS_741.
- Gly-Met + H2O <=> L-Methionine + Glycine in the cytosol_0. aminopeptidase (EC 3.4.13.18), encoded by TBhypo3838_CDS_741.
- ATP + 1-deoxy-D-xylulose5-phosphate + L-Tyrosine + L-Cysteine => 4-Hydroxy-benzylalcohol + AMP + 4-Methyl-5--2-phosphoethyl-thiazole + L-Alanine + H2O + CO2 + PPi in the cytosol_0. thiazole phosphate synthesis, encoded by TBhypo3838_CDS_528 and unknown gene and TBhypo3838_CDS_806 and unknown genes.
- H2O + ala-L-asp-L <=> L-Aspartate + L-Alanine in the cytosol_0. aminopeptidase (EC 3.4.13.18), encoded by TBhypo3838_CDS_741.
- H2O + Ala-His <=> L-Histidine + L-Alanine in the cytosol_0. aminopeptidase (EC 3.4.13.18), encoded by TBhypo3838_CDS_741.
- H2O + Ala-Gln <=> L-Glutamine + L-Alanine in the cytosol_0. aminopeptidase (EC 3.4.13.18), encoded by TBhypo3838_CDS_741.
- H2O + Glyoxalate + NAD <=> 2 H+ + Oxalate + NADH in the cytosol_0. aldehyde dehydrogenase (glyoxylate, NAD), encoded by TBhypo3838_CDS_909.
- ATP + AIR + H2CO3 => 5'-Phosphoribosyl-4-carboxy-5-aminoimidazole + H+ + Phosphate + ADP in the cytosol_0. NCAIR synthetase and NCAIR mutase, encoded by TBhypo3838_CDS_547 and TBhypo3838_CDS_548.
- H+ + hexadecanoyl-acp + Malonyl-acyl-carrierprotein- => ACP + CO2 + 3-Oxooctodecanoyl-ACP in the cytosol_0. 3-Oxooctodecanoyl-ACP:malonyl-[acyl-carrier-protein] C-acyltransferase (decarboxylating) (EC 2.3.1.0), encoded by TBhypo3838_CDS_801 and unknown gene.
- ACP + Isobutyryl-CoA <=> CoA + isobutyryl-ACP in the cytosol_0. 2-methylpropionyl-CoA:[acyl-carrier-protein] transferase (EC 2.3.1.0), encoded by TBhypo3838_CDS_802.
- H+ + Malonyl-acyl-carrierprotein- + isobutyryl-ACP => ACP + CO2 + 4-methyl-3-oxo-pentanoyl-ACP in the cytosol_0. 2-methylpropionyl-ACP:malonyl-[acyl-carrier-protein] C-acyltransferase (decarboxylating) (EC 2.3.1.0), encoded by TBhypo3838_CDS_801 and unknown gene.
- 13-methyl-tetra-decanoyl-ACP + CoA <=> ACP + fa3coa in the cytosol_0. 13-methyl-tetra-decanoyl-ACP:[acyl-carrier-protein] transferase (EC 2.3.1.0), encoded by TBhypo3838_CDS_802.
- 1-isopentadecanoyl-sn-glycerol 3-phosphate + fa3coa => 1,2-diisopentadecanoyl-sn-glycerol 3-phosphate + CoA in the cytosol_0. isopentadecanoyl-1-acylglycerol-3-phosphate O-acyltransferase (EC 2.3.1.51), encoded by TBhypo3838_CDS_488 or TBhypo3838_CDS_793.
- 1,2-diisopentadecanoyl-sn-glycerol 3-phosphate + CTP <=> PPi + CDP-1,2-diisopentadecanoylglycerol in the cytosol_0. isopentadecanoyl-phosphatidate cytidylyltransferase (EC 2.7.7.41), encoded by TBhypo3838_CDS_673.
- Glycerol-3-phosphate + CDP-1,2-diisopentadecanoylglycerol <=> Diisopentadecanoylphosphatidylglycerophosphate + CMP in the cytosol_0. isopentadecanoyl-CDPdiacylglycerol:sn-glycerol-3-phosphate 3-phosphatidyltransferase (EC 2.7.8.5), encoded by TBhypo3838_CDS_886 or TBhypo3838_CDS_649.
- 14-methyl-hexa-decanoyl-ACP + CoA <=> fa12coa + ACP in the cytosol_0. 14-methyl-hexa-decanoyl-ACP:[acyl-carrier-protein] transferase (EC 2.3.1.0), encoded by TBhypo3838_CDS_802.
- 1-anteisoheptadecanoyl-sn-glycerol 3-phosphate + fa12coa => 1,2-dianteisoheptadecanoyl-sn-glycerol 3-phosphate + CoA in the cytosol_0. anteisoheptadecanoyl-1-acylglycerol-3-phosphate O-acyltransferase (EC 2.3.1.51), encoded by TBhypo3838_CDS_488 or TBhypo3838_CDS_793.
- 1,2-dianteisoheptadecanoyl-sn-glycerol 3-phosphate + CTP <=> CDP-1,2-dianteisoheptadecanoylglycerol + PPi in the cytosol_0. anteisoheptadecanoyl-phosphatidate cytidylyltransferase (EC 2.7.7.41), encoded by TBhypo3838_CDS_673.
- CDP-1,2-dianteisoheptadecanoylglycerol + Glycerol-3-phosphate <=> Dianteisoheptadecanoylphosphatidylglycerophosphate + CMP in the cytosol_0. anteisoheptadecanoyl-CDPdiacylglycerol:sn-glycerol-3-phosphate 3-phosphatidyltransferase (EC 2.7.8.5), encoded by TBhypo3838_CDS_886 or TBhypo3838_CDS_649.
- Octodecanoyl-ACP + CoA <=> ACP + strcoa in the cytosol_0. stearyl-ACP:[acyl-carrier-protein] transferase (EC 2.3.1.3), encoded by TBhypo3838_CDS_802.
- 1-octadecanoyl-sn-glycerol 3-phosphate + strcoa => 1,2-dioctadecanoyl-sn-glycerol 3-phosphate + CoA in the cytosol_0. stearoyl-1-acylglycerol-3-phosphate O-acyltransferase (EC 2.3.1.51), encoded by TBhypo3838_CDS_488 or TBhypo3838_CDS_793.
- 1,2-dioctadecanoyl-sn-glycerol 3-phosphate + CTP <=> CDP-1,2-dioctadecanoylglycerol + PPi in the cytosol_0. CDP-diacylglycerol synthetase (n-C18:0) (EC 2.7.7.41), encoded by TBhypo3838_CDS_673.
- CDP-1,2-dioctadecanoylglycerol + Glycerol-3-phosphate <=> Phosphatidylglycerophosphate dioctadecanoyl + CMP in the cytosol_0. Phosphatidylglycerol synthase (n-C18:0) (EC 2.7.8.5), encoded by TBhypo3838_CDS_886 or TBhypo3838_CDS_649.
- ACP + Isovaleryl-CoA <=> isovaleryl-ACP + CoA in the cytosol_0. 3-methylbutanoyl-CoA:[acyl-carrier-protein] transferase (EC 2.3.1.0), encoded by TBhypo3838_CDS_802.
- H+ + isovaleryl-ACP + Malonyl-acyl-carrierprotein- => 5-methyl-3-oxo-hexanoyl-ACP + ACP + CO2 in the cytosol_0. 3-methylbutanoyl-ACP:malonyl-[acyl-carrier-protein] C-acyltransferase (decarboxylating) (EC 2.3.1.0), encoded by TBhypo3838_CDS_801 and unknown gene.
- 14-methyl-pentadecanoyl-ACP + CoA <=> ACP + fa6coa in the cytosol_0. 14-methyl-pentadecanoyl-ACP:[acyl-carrier-protein] transferase (EC 2.3.1.0), encoded by TBhypo3838_CDS_802.
- 1-isohexadecanoyl-sn-glycerol 3-phosphate + fa6coa => 1,2-diisohexadecanoyl-sn-glycerol 3-phosphate + CoA in the cytosol_0. isohexadecanoyl-1-acylglycerol-3-phosphate O-acyltransferase (EC 2.3.1.51), encoded by TBhypo3838_CDS_488 or TBhypo3838_CDS_793.
- 1,2-diisohexadecanoyl-sn-glycerol 3-phosphate + CTP <=> CDP-1,2-diisohexadecanoylglycerol + PPi in the cytosol_0. isohexadecanoyl-phosphatidate cytidylyltransferase (EC 2.7.7.41), encoded by TBhypo3838_CDS_673.
- CDP-1,2-diisohexadecanoylglycerol + Glycerol-3-phosphate <=> Diisohexadecanoylphosphatidylglycerophosphate + CMP in the cytosol_0. isohexadecanoyl-CDPdiacylglycerol:sn-glycerol-3-phosphate 3-phosphatidyltransferase (EC 2.7.8.5), encoded by TBhypo3838_CDS_886 or TBhypo3838_CDS_649.
- 12-methyl-tridecanoyl-ACP + CoA <=> ACP + fa1coa in the cytosol_0. 12-methyl-tridecanoyl-ACP:[acyl-carrier-protein] transferase (EC 2.3.1.0), encoded by TBhypo3838_CDS_802.
- 1-isotetradecanoyl-sn-glycerol 3-phosphate + fa1coa => CoA + 1,2-diisotetradecanoyl-sn-glycerol 3-phosphate in the cytosol_0. isotetradecanoyl-1-acylglycerol-3-phosphate O-acyltransferase (EC 2.3.1.51), encoded by TBhypo3838_CDS_488 or TBhypo3838_CDS_793.
- 1,2-diisotetradecanoyl-sn-glycerol 3-phosphate + CTP <=> CDP-1,2-diisotetradecanoylglycerol + PPi in the cytosol_0. isotetradecanoyl-phosphatidate cytidylyltransferase (EC 2.7.7.41), encoded by TBhypo3838_CDS_673.
- Glycerol-3-phosphate + CDP-1,2-diisotetradecanoylglycerol <=> Diisotetradecanoylphosphatidylglycerophosphate + CMP in the cytosol_0. isotetradecanoyl-CDPdiacylglycerol:sn-glycerol-3-phosphate 3-phosphatidyltransferase (EC 2.7.8.5), encoded by TBhypo3838_CDS_886 or TBhypo3838_CDS_649.
- 12-methyl-tetra-decanoyl-ACP + CoA <=> ACP + fa4coa in the cytosol_0. 12-methyl-tetra-decanoyl-ACP:[acyl-carrier-protein] transferase (EC 2.3.1.0), encoded by TBhypo3838_CDS_802.
- fa4coa + 1-anteisopentadecanoyl-sn-glycerol 3-phosphate => 1,2-dianteisopentadecanoyl-sn-glycerol 3-phosphate + CoA in the cytosol_0. anteisopentadecanoyl-1-acylglycerol-3-phosphate O-acyltransferase (EC 2.3.1.51), encoded by TBhypo3838_CDS_488 or TBhypo3838_CDS_793.
- 1,2-dianteisopentadecanoyl-sn-glycerol 3-phosphate + CTP <=> PPi + CDP-1,2-dianteisopentadecanoylglycerol in the cytosol_0. anteisopentadecanoyl-phosphatidate cytidylyltransferase (EC 2.7.7.41), encoded by TBhypo3838_CDS_673.
- Glycerol-3-phosphate + CDP-1,2-dianteisopentadecanoylglycerol <=> Dianteisopentadecanoylphosphatidylglycerophosphate + CMP in the cytosol_0. anteisopentadecanoyl-CDPdiacylglycerol:sn-glycerol-3-phosphate 3-phosphatidyltransferase (EC 2.7.8.5), encoded by TBhypo3838_CDS_886 or TBhypo3838_CDS_649.
- ACP + 2-Methylbutyryl-CoA <=> 2-methylbutyryl-ACP + CoA in the cytosol_0. 2-methylbutanoyl-CoA:[acyl-carrier-protein] transferase (EC 2.3.1.0), encoded by TBhypo3838_CDS_802.
- H+ + 2-methylbutyryl-ACP + Malonyl-acyl-carrierprotein- => 4-methyl-3-oxo-hexanoyl-ACP + ACP + CO2 in the cytosol_0. 4-methyl-3-oxo-hexanoyl-ACP:malonyl-[acyl-carrier-protein] C-acyltransferase (decarboxylating) (EC 2.3.1.0), encoded by TBhypo3838_CDS_801 and unknown gene.
- CoA + Myristoyl-ACP <=> ACP + Myristoyl-CoA in the cytosol_0. tetradecanoyl-ACP:[acyl-carrier-protein] transferase (EC 2.3.1.1), encoded by TBhypo3838_CDS_802.
- 1-tetradecanoyl-sn-glycerol 3-phosphate + Myristoyl-CoA => 1,2-ditetradecanoyl-sn-glycerol 3-phosphate + CoA in the cytosol_0. myristoyl-1-acylglycerol-3-phosphate O-acyltransferase (EC 2.3.1.51), encoded by TBhypo3838_CDS_488 or TBhypo3838_CDS_793.
- 1,2-ditetradecanoyl-sn-glycerol 3-phosphate + CTP <=> CDP-1,2-ditetradecanoylglycerol + PPi in the cytosol_0. CDP-diacylglycerol synthetase (n-C14:0) (EC 2.7.7.41), encoded by TBhypo3838_CDS_673.
- CDP-1,2-ditetradecanoylglycerol + Glycerol-3-phosphate <=> Phosphatidylglycerophosphate ditetradecanoyl + CMP in the cytosol_0. Phosphatidylglycerol synthase (n-C14:0) (EC 2.7.8.5), encoded by TBhypo3838_CDS_886 or TBhypo3838_CDS_649.
- 15-methyl-hexa-decanoyl-ACP + CoA <=> ACP + fa11coa in the cytosol_0. 15-methyl-hexa-decanoyl-ACP:[acyl-carrier-protein] transferase (EC 2.3.1.0), encoded by TBhypo3838_CDS_802.
- fa11coa + 1-isoheptadecanoyl-sn-glycerol 3-phosphate => 1,2-diisoheptadecanoyl-sn-glycerol 3-phosphate + CoA in the cytosol_0. isoheptadecanoyl-1-acylglycerol-3-phosphate O-acyltransferase (EC 2.3.1.51), encoded by TBhypo3838_CDS_488 or TBhypo3838_CDS_793.
- 1,2-diisoheptadecanoyl-sn-glycerol 3-phosphate + CTP <=> CDP-1,2-diisoheptadecanoylglycerol + PPi in the cytosol_0. isoheptadecanoyl-phosphatidate cytidylyltransferase (EC 2.7.7.41), encoded by TBhypo3838_CDS_673.
- CDP-1,2-diisoheptadecanoylglycerol + Glycerol-3-phosphate <=> Diisoheptadecanoylphosphatidylglycerophosphate + CMP in the cytosol_0. isoheptadecanoyl-CDPdiacylglycerol:sn-glycerol-3-phosphate 3-phosphatidyltransferase (EC 2.7.8.5), encoded by TBhypo3838_CDS_886 or TBhypo3838_CDS_649.
- TTP + NAD <=> NADP + dTDP in the cytosol_0. NAD kinase (dTTP) (EC 2.7.1.23), encoded by TBhypo3838_CDS_761.
- H2S2O3 + trdrd + O-Acetyl-L-serine => trdox + L-Cysteine + Sulfite + Acetate in the cytosol_0. cysteine synthase (Thiosulfate) (EC 2.5.1.47), encoded by TBhypo3838_CDS_782.
- H+ + ATP + CoA + fa3 => AMP + PPi + fa3coa in the cytosol_0. FACOAL150(ISO) (EC 6.2.1.3), encoded by TBhypo3838_CDS_485.
- ATP + NH3 + Undecaprenyl-diphospho-N-acetylmuramoyl--N-acetylglucosamine-L-ala-D-glu-meso-2-6-diaminopimeloyl-D-ala-D-ala => H+ + Phosphate + Undecaprenyl-diphospho-N-acetylmuramoyl-(N-acetylglucosamine)-L-alanyl-D-glutaminyl-meso-2,6-diaminopimeloyl-D-alanyl-D-alanine + ADP in the cytosol_0. Undecaprenyl-diphospho-N-acetylmuramoyl-(N-acetylglucosamine)- (EC 6.3.1.2), encoded by TBhypo3838_CDS_796.
- 9-methyl-decanoyl-ACP + H+ + Malonyl-acyl-carrierprotein- => ACP + CO2 + 11-methyl-3-oxo-dodecanoyl-ACP in the cytosol_0. 9-methyl-decanoyl-ACP:malonyl-[acyl-carrier-protein] C-acyltransferase (decarboxylating) (EC 2.3.1.0), encoded by TBhypo3838_CDS_801 and unknown gene.
- => Protein biosynthesis in the cytosol_0. Protein biosynthesis, encoded by TBhypo3838_CDS_663 and unknown genes and TBhypo3838_CDS_930 and TBhypo3838_CDS_966 and TBhypo3838_CDS_555 and unknown genes and TBhypo3838_CDS_772 and unknown gene and TBhypo3838_CDS_586 and TBhypo3838_CDS_669 and unknown genes and TBhypo3838_CDS_764 and unknown genes and (TBhypo3838_CDS_875 or TBhypo3838_CDS_688) and unknown genes and TBhypo3838_CDS_762 and TBhypo3838_CDS_765 and TBhypo3838_CDS_958 and (TBhypo3838_CDS_927 or TBhypo3838_CDS_863) and unknown genes and TBhypo3838_CDS_698 and unknown genes and TBhypo3838_CDS_590 and unknown genes and TBhypo3838_CDS_773.
- H+ + Malonyl-acyl-carrierprotein- + 4-methyl-hexanoyl-ACP => ACP + CO2 + 6-methyl-3-oxo-octanoyl-ACP in the cytosol_0. 4-methyl-hexanoyl-ACP:malonyl-[acyl-carrier-protein] C-acyltransferase (decarboxylating) (EC 2.3.1.0), encoded by TBhypo3838_CDS_801 and unknown gene.
- H+ + 6-methyl-octanoyl-ACP + Malonyl-acyl-carrierprotein- => ACP + CO2 + 8-methyl-3-oxo-decanoyl-ACP in the cytosol_0. 6-methyl-octanoyl-ACP:malonyl-[acyl-carrier-protein] C-acyltransferase (decarboxylating) (EC 2.3.1.0), encoded by TBhypo3838_CDS_801 and unknown gene.
- => DNA replication in the cytosol_0. DNA replication, encoded by unknown genes and TBhypo3838_CDS_589 and TBhypo3838_CDS_948 and unknown genes and TBhypo3838_CDS_754 and unknown genes and TBhypo3838_CDS_755 and TBhypo3838_CDS_900 and unknown genes and (TBhypo3838_CDS_808 or TBhypo3838_CDS_582) and unknown gene.
- 1-octadec-11-enoyl-sn-glycerol 3-phosphate + Octadecenoyl-ACP => ACP + 1,2-dioctadec-11-enoyl-sn-glycerol 3-phosphate in the cytosol_0. 1-octadec-7-enoyl-sn-glycerol 3-phosphate O-acyltransferase (n-C18:1) (EC 2.3.1.51), encoded by TBhypo3838_CDS_488 or TBhypo3838_CDS_793.
- 1,2-dioctadec-11-enoyl-sn-glycerol 3-phosphate + CTP <=> CDP-1,2-dioctadec-11-enoylglycerol + PPi in the cytosol_0. CDP-diacylglycerol synthetase (n-C18:1) (EC 2.7.7.41), encoded by TBhypo3838_CDS_673.
- CDP-1,2-dioctadec-11-enoylglycerol + Glycerol-3-phosphate <=> Phosphatidylglycerophosphate dioctadec-11-enoyl + CMP in the cytosol_0. Phosphatidylglycerol synthase (n-C18:1) (EC 2.7.8.5), encoded by TBhypo3838_CDS_886 or TBhypo3838_CDS_649.
- H+ + Malonyl-acyl-carrierprotein- + 6-methyl-heptanoyl-ACP => 8-methyl-3-oxo-nonanoyl-ACP + ACP + CO2 in the cytosol_0. 6-methyl-heptanoyl-ACP:malonyl-[acyl-carrier-protein] C-acyltransferase (decarboxylating) (EC 2.3.1.0), encoded by TBhypo3838_CDS_801 and unknown gene.
- Ubiquinone-8 + FADH2 => FAD + Ubiquinol-8 in the cytosol_0. succinate dehyrdogenase, encoded by TBhypo3838_CDS_684 and TBhypo3838_CDS_685.
- 1-dodecanoyl-sn-glycerol 3-phosphate + Dodecanoyl-ACP => 1,2-didodecanoyl-sn-glycerol 3-phosphate + ACP in the cytosol_0. 1-tetradecanoyl-sn-glycerol 3-phosphate O-acyltransferase (n-C12:0) (EC 2.3.1.51), encoded by TBhypo3838_CDS_488 or TBhypo3838_CDS_793.
- 1,2-didodecanoyl-sn-glycerol 3-phosphate + CTP <=> PPi + CDP-1,2-didodecanoylglycerol in the cytosol_0. CDP-diacylglycerol synthetase (n-C12:0) (EC 2.7.7.41), encoded by TBhypo3838_CDS_673.
- Glycerol-3-phosphate + CDP-1,2-didodecanoylglycerol <=> Phosphatidylglycerophosphate didodecanoyl + CMP in the cytosol_0. Phosphatidylglycerol synthase (n-C12:0) (EC 2.7.8.5), encoded by TBhypo3838_CDS_886 or TBhypo3838_CDS_649.
- 8-methyl-nonanoyl-ACP + H+ + Malonyl-acyl-carrierprotein- => ACP + 10-methyl-3-oxo-undecanoyl-ACP + CO2 in the cytosol_0. 8-methyl-nonanoyl-ACP:malonyl-[acyl-carrier-protein] C-acyltransferase (decarboxylating) (EC 2.3.1.0), encoded by TBhypo3838_CDS_801 and unknown gene.
- H+ + Malonyl-acyl-carrierprotein- + 7-methyl-octanoyl-ACP => 9-methyl-3-oxo-decanoyl-ACP + ACP + CO2 in the cytosol_0. 7-methyl-octanoyl-ACP:malonyl-[acyl-carrier-protein] C-acyltransferase (decarboxylating) (EC 2.3.1.0), encoded by TBhypo3838_CDS_801 and unknown gene.
- Palmitoyl-CoA + 1-hexadecanoyl-sn-glycerol 3-phosphate => 1,2-dihexadecanoyl-sn-glycerol 3-phosphate + CoA in the cytosol_0. palmitoyl-1-acylglycerol-3-phosphate O-acyltransferase (EC 2.3.1.51), encoded by TBhypo3838_CDS_488 or TBhypo3838_CDS_793.
- 1,2-dihexadecanoyl-sn-glycerol 3-phosphate + CTP <=> PPi + CDP-1,2-dihexadecanoylglycerol in the cytosol_0. CDP-diacylglycerol synthetase (n-C16:0) (EC 2.7.7.41), encoded by TBhypo3838_CDS_673.
- Glycerol-3-phosphate + CDP-1,2-dihexadecanoylglycerol <=> Phosphatidylglycerophosphate dihexadecanoyl + CMP in the cytosol_0. Phosphatidylglycerol synthase (n-C16:0) (EC 2.7.8.5), encoded by TBhypo3838_CDS_886 or TBhypo3838_CDS_649.
- H+ + ATP + fa6 + CoA => AMP + PPi + fa6coa in the cytosol_0. FACOAL160(ISO) (EC 6.2.1.3), encoded by TBhypo3838_CDS_485.
- trdrd + H2O2 => trdox + 2 H2O in the cytosol_0. hydrogen peroxide reductase (thioredoxin) (EC 1.11.1.-), encoded by TBhypo3838_CDS_844.
- => RNA transcription in the cytosol_0. RNA transcription, encoded by unknown genes and TBhypo3838_CDS_897 and unknown genes and TBhypo3838_CDS_692.
- 1-hexadecanoyl-sn-glycerol 3-phosphate + Palmitoyl-ACP => ACP + 1,2-dihexadecanoyl-sn-glycerol 3-phosphate in the cytosol_0. 1-hexadecanoyl-sn-glycerol 3-phosphate O-acyltransferase (n-C16:0) (EC 2.3.1.51), encoded by TBhypo3838_CDS_488 or TBhypo3838_CDS_793.
- H+ + ATP + CoA + fa11 => AMP + fa11coa + PPi in the cytosol_0. FACOAL170(ISO) (EC 6.2.1.3), encoded by TBhypo3838_CDS_485.
- Citrate <=> Isocitrate in the cytosol_0. citrate hydro-lyase (EC 4.2.1.3), encoded by unknown genes and TBhypo3838_CDS_477.
- H2O + alpha-Methyl-D-glucoside <=> D-Glucose + Methanol in the cytosol_0. beta-glucosidase (methyl-alpha-D-glucoside) (EC 3.2.1.21), encoded by TBhypo3838_CDS_535.
- D-Glucose <=> D-Fructose in the cytosol_0. xylose isomerase (EC 5.3.1.5), encoded by TBhypo3838_CDS_543.
- beta-Methylglucoside + H2O <=> D-Glucose + Methanol in the cytosol_0. beta-glucosidase (EC 3.2.1.21), encoded by TBhypo3838_CDS_535.
- H+ + Malonyl-acyl-carrierprotein- + 4-methyl-pentanoyl-ACP => 6-methyl-3-oxo-heptanoyl-ACP + ACP + CO2 in the cytosol_0. 4-methyl-pentanoyl-ACP:malonyl-[acyl-carrier-protein] C-acyltransferase (decarboxylating) (EC 2.3.1.0), encoded by TBhypo3838_CDS_801 and unknown gene.
- H+ + ATP + fa1 + CoA => AMP + PPi + fa1coa in the cytosol_0. FACOAL140(ISO) (EC 6.2.1.3), encoded by TBhypo3838_CDS_485.
- H+ + 2-C-methyl-D-erythritol2-4-cyclodiphosphate + NADH => H2O + NAD + 1-Hydroxy-2-methyl-2-butenyl 4-diphosphate in the cytosol_0. MECDPDH, encoded by TBhypo3838_CDS_677.
- H+ + ATP + fa4 + CoA => AMP + fa4coa + PPi in the cytosol_0. FACOAL150(anteiso) (EC 6.2.1.3), encoded by TBhypo3838_CDS_485.
- Hexadecenoyl-ACP + 1-hexadec-9-enoyl-sn-glycerol 3-phosphate => ACP + 1,2-dihexadec-9-enoyl-sn-glycerol 3-phosphate in the cytosol_0. 1-hexadec-7-enoyl-sn-glycerol 3-phosphate O-acyltransferase (n-C16:1) (EC 2.3.1.51), encoded by TBhypo3838_CDS_488 or TBhypo3838_CDS_793.
- 1,2-dihexadec-9-enoyl-sn-glycerol 3-phosphate + CTP <=> PPi + CDP-1,2-dihexadec-9-enoylglycerol in the cytosol_0. CDP-diacylglycerol synthetase (n-C16:1) (EC 2.7.7.41), encoded by TBhypo3838_CDS_673.
- Glycerol-3-phosphate + CDP-1,2-dihexadec-9-enoylglycerol <=> Phosphatidylglycerophosphate dihexadec-9-enoyl + CMP in the cytosol_0. Phosphatidylglycerol synthase (n-C16:1) (EC 2.7.8.5), encoded by TBhypo3838_CDS_886 or TBhypo3838_CDS_649.
- H+ + 5-methyl-hexanoyl-ACP + Malonyl-acyl-carrierprotein- => ACP + CO2 + 7-methyl-3-oxo-octanoyl-ACP in the cytosol_0. 5-methyl-hexanoyl-ACP:malonyl-[acyl-carrier-protein] C-acyltransferase (decarboxylating) (EC 2.3.1.0), encoded by TBhypo3838_CDS_801 and unknown gene.
- H+ + 12-methyl-tridecanoyl-ACP + Malonyl-acyl-carrierprotein- => ACP + CO2 + 14-methyl-3-oxo-pentadecanoyl-ACP in the cytosol_0. 12-methyl-tridecanoyl-ACP:malonyl-[acyl-carrier-protein] C-acyltransferase (decarboxylating) (EC 2.3.1.0), encoded by TBhypo3838_CDS_801 and unknown gene.
- Inositol 1-phosphate <=> D-glucose-6-phosphate in the cytosol_0. 1L-myo-Inositol-1-phosphate lyase (isomerizing) (EC 5.5.1.4), encoded by TBhypo3838_CDS_492.
- D-glucose-6-phosphate <=> D-fructose-6-phosphate in the cytosol_0. D-Glucose-6-phosphate ketol-isomerase (EC 5.3.1.9), encoded by TBhypo3838_CDS_972.
- H+ + ATP + fa12 + CoA => fa12coa + AMP + PPi in the cytosol_0. FACOAL170(anteiso) (EC 6.2.1.3), encoded by TBhypo3838_CDS_485.
- 8-methyl-decanoyl-ACP + H+ + Malonyl-acyl-carrierprotein- => ACP + CO2 + 10-methyl-3-oxo-dodecanoyl-ACP in the cytosol_0. 8-methyl-decanoyl-ACP:malonyl-[acyl-carrier-protein] C-acyltransferase (decarboxylating) (EC 2.3.1.0), encoded by TBhypo3838_CDS_801 and unknown gene.
- H+ + Malonyl-acyl-carrierprotein- + 11-methyl-dodecanoyl-ACP => 13-methyl-3-oxo-tetra-decanoyl-ACP + ACP + CO2 in the cytosol_0. 11-methyl-dodecanoyl-ACP:malonyl-[acyl-carrier-protein] C-acyltransferase (decarboxylating) (EC 2.3.1.0), encoded by TBhypo3838_CDS_801 and unknown gene.
- Octadecanoyl-ACP + 1-octadecanoyl-sn-glycerol 3-phosphate => ACP + 1,2-dioctadecanoyl-sn-glycerol 3-phosphate in the cytosol_0. 1-octadecanoyl-sn-glycerol 3-phosphate O-acyltransferase (n-C18:0) (EC 2.3.1.51), encoded by TBhypo3838_CDS_488 or TBhypo3838_CDS_793.
- H+ + Malonyl-acyl-carrierprotein- + 10-methyl-undecanoyl-ACP => 12-methyl-3-oxo-tridecanoyl-ACP + ACP + CO2 in the cytosol_0. 10-methyl-undecanoyl-ACP:malonyl-[acyl-carrier-protein] C-acyltransferase (decarboxylating) (EC 2.3.1.0), encoded by TBhypo3838_CDS_801 and unknown gene.
- ATP + NH3 + Undecaprenyl-diphospho-N-acetylmuramoyl-(N-acetylglucosamine)-L-alanyl-D-glutamyl-L-lysyl-D-alanyl-D-alanine => H+ + Phosphate + Undecaprenyl-diphospho-N-acetylmuramoyl-(N-acetylglucosamine)-L-alanyl-D-glutaminyl-L-lysyl-D-alanyl-D-alanine + ADP in the cytosol_0. Undecaprenyl-diphospho-N-acetylmuramoyl-(N-acetylglucosamine)- (EC 6.3.1.2), encoded by TBhypo3838_CDS_796.
- H2O + NAD + Aminoacetaldehyde => 2 H+ + NADH + Glycine in the cytosol_0. aldehyde dehydrogenase (aminoacetaldehyde, NAD), encoded by TBhypo3838_CDS_909.
- gly-pro-L + H2O => H+ + L-Proline + Glycine in the cytosol_0. aminopeptidase, encoded by TBhypo3838_CDS_741.
- H2O + Ala-Leu => L-Leucine + L-Alanine in the cytosol_0. aminopeptidase (EC 3.4.13.18), encoded by TBhypo3838_CDS_741.
- Tetradecenoyl-ACP + 1-tetradec-7-enoyl-sn-glycerol 3-phosphate => ACP + 1,2-ditetradec-7-enoyl-sn-glycerol 3-phosphate in the cytosol_0. 1-tetradec-7-enoyl-sn-glycerol 3-phosphate O-acyltransferase (n-C14:1) (EC 2.3.1.51), encoded by TBhypo3838_CDS_488 or TBhypo3838_CDS_793.
- 1,2-ditetradec-7-enoyl-sn-glycerol 3-phosphate + CTP <=> PPi + CDP-1,2-ditetradec-7-enoylglycerol in the cytosol_0. CDP-diacylglycerol synthetase (n-C14:1) (EC 2.7.7.41), encoded by TBhypo3838_CDS_673.
- Glycerol-3-phosphate + CDP-1,2-ditetradec-7-enoylglycerol <=> Phosphatidylglycerophosphate ditetradec-7-enoyl + CMP in the cytosol_0. Phosphatidylglycerol synthase (n-C14:1) (EC 2.7.8.5), encoded by TBhypo3838_CDS_886 or TBhypo3838_CDS_649.
- octadecenoate + H+ + ATP + CoA => AMP + Octadecenoyl-CoA + PPi in the cytosol_0. fatty-acid--CoA ligase (octadecenoate) (EC 6.2.1.3), encoded by TBhypo3838_CDS_485.
- 13-methyl-tetra-decanoyl-ACP + H+ + Malonyl-acyl-carrierprotein- => 15-methyl-3-oxo-hexa-decanoyl-ACP + ACP + CO2 in the cytosol_0. 13-methyl-tetra-decanoyl-ACP:malonyl-[acyl-carrier-protein] C-acyltransferase (decarboxylating) (EC 2.3.1.0), encoded by TBhypo3838_CDS_801 and unknown gene.
- 10-methyl-dodecanoyl-ACP + H+ + Malonyl-acyl-carrierprotein- => ACP + CO2 + 12-methyl-3-oxo-tetra-decanoyl-ACP in the cytosol_0. 10-methyl-dodecanoyl-ACP:malonyl-[acyl-carrier-protein] C-acyltransferase (decarboxylating) (EC 2.3.1.0), encoded by TBhypo3838_CDS_801 and unknown gene.
- 1-tetradecanoyl-sn-glycerol 3-phosphate + Myristoyl-ACP => 1,2-ditetradecanoyl-sn-glycerol 3-phosphate + ACP in the cytosol_0. 1-tetradecanoyl-sn-glycerol 3-phosphate O-acyltransferase (n-C14:0) (EC 2.3.1.51), encoded by TBhypo3838_CDS_488 or TBhypo3838_CDS_793.
- 12-methyl-tetra-decanoyl-ACP + H+ + Malonyl-acyl-carrierprotein- => ACP + CO2 + 14-methyl-3-oxo-hexa-decanoyl-ACP in the cytosol_0. 12-methyl-tetra-decanoyl-ACP:malonyl-[acyl-carrier-protein] C-acyltransferase (decarboxylating) (EC 2.3.1.0), encoded by TBhypo3838_CDS_801 and unknown gene.
- H+ + ATP + hexadecenoate + CoA => Hexadecenoyl-CoA + AMP + PPi in the cytosol_0. fatty-acid--CoA ligase (hexadecenoate), peroxisomal (EC 6.2.1.3), encoded by TBhypo3838_CDS_485.
- 4 H+ + 4 Cytochrome c2+ + O2 <=> 2 H2O + 4 Cytochrome c3+ in the cytosol_0. Ferrocytochrome-c:oxygen oxidoreductase (EC 1.9.3.1), encoded by TBhypo3838_CDS_638 or TBhypo3838_CDS_639.
- Succinylbenzoyl-CoA => 1-4-Dihydroxy-2-naphthoate + CoA in the cytosol_0. O-Succinylbenzoyl-CoA 1,4-dihydroxy-2-naphthoate-lyase (EC 4.1.3.36), encoded by TBhypo3838_CDS_580.
- H2O + 5-Hydroxyisourate => CO2 + (R)-Allantoin in the cytosol_0. rxn04132, encoded by unknown gene.
- H2O + 5-Hydroxyisourate => Allantoin + CO2 in the cytosol_0. rxn04133, encoded by unknown gene.
- H+ <=> H_b in the extracellular_0. EX H, no gene assigned.
- Fumarate + Menaquinol 8 <=> Succinate + Menaquinone 8 in the cytosol_0. fumarate reductase (EC 1.3.99.1), encoded by (TBhypo3838_CDS_684 and TBhypo3838_CDS_685) or TBhypo3838_CDS_685.
- Fumarate + 2-Demethylmenaquinol 8 <=> Succinate + 2-Demethylmenaquinone 8 in the cytosol_0. fumarate reductase (EC 1.3.99.1), encoded by (TBhypo3838_CDS_684 and TBhypo3838_CDS_685) or TBhypo3838_CDS_685.
- H+ + NADH + 2-Demethylmenaquinone 8 => NAD + 2-Demethylmenaquinol 8 in the cytosol_0. NADH dehydrogenase (demethylmenaquinone-8 & 0 protons) (EC 1.6.5.3), encoded by TBhypo3838_CDS_620.
- H+ + NADH + Menaquinone 8 => NAD + Menaquinol 8 in the cytosol_0. NADH dehydrogenase (menaquinone-8 & 0 protons) (EC 1.6.5.3), encoded by TBhypo3838_CDS_620.
- S-Dihydroorotate + Menaquinone 8 => Orotate + Menaquinol 8 in the cytosol_0. dihydroorotic acid (menaquinone-8) (EC 1.3.3.1), encoded by TBhypo3838_CDS_902 and TBhypo3838_CDS_903.
- Carboxybiotin-carboxyl-carrier protein + Acetyl-CoA => Holo-[carboxylase] + Malonyl-CoA in the cytosol_0. Acetyl-CoA:carbon-dioxide ligase (ADP-forming) (EC 6.4.1.2), encoded by TBhypo3838_CDS_550 and TBhypo3838_CDS_550.
- ATP + Holo-[carboxylase] + H2CO3 <=> H+ + Phosphate + Carboxybiotin-carboxyl-carrier protein + ADP in the cytosol_0. biotin-carboxyl-carrier-protein:carbon-dioxide ligase (ADP-forming) (EC 6.3.4.14), encoded by TBhypo3838_CDS_553 and TBhypo3838_CDS_553 and unknown genes.

Genes: TBhypo3838_CDS_488, TBhypo3838_CDS_793, TBhypo3838_CDS_741, TBhypo3838_CDS_684, TBhypo3838_CDS_685, TBhypo3838_CDS_802, TBhypo3838_CDS_909, TBhypo3838_CDS_547, TBhypo3838_CDS_548, TBhypo3838_CDS_673, TBhypo3838_CDS_886, TBhypo3838_CDS_649, TBhypo3838_CDS_801, TBhypo3838_CDS_916, TBhypo3838_CDS_972, TBhypo3838_CDS_761, TBhypo3838_CDS_528, TBhypo3838_CDS_806, TBhypo3838_CDS_782, TBhypo3838_CDS_485, TBhypo3838_CDS_796, TBhypo3838_CDS_663, TBhypo3838_CDS_930, TBhypo3838_CDS_966, TBhypo3838_CDS_555, TBhypo3838_CDS_772, TBhypo3838_CDS_586, TBhypo3838_CDS_669, TBhypo3838_CDS_764, TBhypo3838_CDS_875, TBhypo3838_CDS_688, TBhypo3838_CDS_762, TBhypo3838_CDS_765, TBhypo3838_CDS_958, TBhypo3838_CDS_927, TBhypo3838_CDS_863, TBhypo3838_CDS_698, TBhypo3838_CDS_590, TBhypo3838_CDS_773, TBhypo3838_CDS_589, TBhypo3838_CDS_948, TBhypo3838_CDS_754, TBhypo3838_CDS_755, TBhypo3838_CDS_900, TBhypo3838_CDS_808, TBhypo3838_CDS_582, TBhypo3838_CDS_844, TBhypo3838_CDS_897, TBhypo3838_CDS_692, TBhypo3838_CDS_477, TBhypo3838_CDS_620, TBhypo3838_CDS_535, TBhypo3838_CDS_543, TBhypo3838_CDS_550, TBhypo3838_CDS_677, TBhypo3838_CDS_492, TBhypo3838_CDS_553, TBhypo3838_CDS_638, TBhypo3838_CDS_639, TBhypo3838_CDS_902, TBhypo3838_CDS_903, TBhypo3838_CDS_580, TBhypo3838_CDS_862